One subsystem of AGORA2 Achromobacter xylosoxidans NBRC 15126, a genome-scale metabolic model of Achromobacter xylosoxidans NBRC 15126, version 2.01: 14 reactions and 43 genes.

1. 2-Hydroxybutyrate:NAD+ Oxidoreductase, EC 1.1.1.27
   2-Hydroxybutyrate + Nicotinamide adenine dinucleotide ⇌ 2-Oxobutanoate + proton + Nicotinamide adenine dinucleotide - reduced  (cytosol)
   Genes: g.208127.CDS.2354 or g.208127.CDS.5117 or g.208127.CDS.1341 or g.208127.CDS.3876 or g.208127.CDS.830 or g.208127.CDS.2785
   Rhea 36374; KEGG R01000; MetaNetX MNXR94796

2. Acetoacetyl Coenzyme A:Acetate Coa-Transferase, EC 6.2.1.16
   Acetoacetate + ATP + Coenzyme A → Acetoacetyl-CoA + AMP + Diphosphate  (cytosol)
   Genes: (g.208127.CDS.3274 or g.208127.CDS.4810 or g.208127.CDS.4613 or g.208127.CDS.1537 or g.208127.CDS.709 or g.208127.CDS.5293 or g.208127.CDS.3720 or g.208127.CDS.2081 or g.208127.CDS.5350 or g.208127.CDS.866 or g.208127.CDS.4536 or g.208127.CDS.3460 or g.208127.CDS.60 or g.208127.CDS.2173 or g.208127.CDS.1137 or g.208127.CDS.5880 or g.208127.CDS.3992 or g.208127.CDS.4595 or g.208127.CDS.4824) and unknown gene
   Rhea 16120; KEGG R01357; MetaNetX MNXR95136

3. (S)-Methylmalonyl-CoA hydrolase
   Water + (S)-methylmalonyl-CoA(5-) ⇌ Methylmalonate + Coenzyme A + proton  (cytosol)
   Genes: g.208127.CDS.307 or g.208127.CDS.779
   MetaNetX MNXR84987

4. 3-Oxopropanoate:NADP+ oxidoreductase (decarboxylating, CoA-acetylating)
   Coenzyme A + 3-oxopropanoate + Nicotinamide adenine dinucleotide phosphate ⇌ proton + Malonyl-CoA + Nicotinamide adenine dinucleotide phosphate - reduced  (cytosol)
   Genes: g.208127.CDS.1949
   MetaNetX MNXR8994

5. Malonyl CoA pyruvate carboxytransferase
   Malonyl-CoA + Pyruvate ⇌ Acetyl-CoA + Oxaloacetate  (cytosol)
   Genes: g.208127.CDS.360 or g.208127.CDS.1111
   MetaNetX MNXR14578

6. 2-Methylcitrate Synthase, EC 2.3.3.5
   Water + Oxaloacetate + Propanoyl-CoA → 2-methylcitrate(3-) + Coenzyme A + proton  (cytosol)
   Genes: g.208127.CDS.997
   Rhea 23783; KEGG R00931; MetaNetX MNXR101417

7. 2-methylcitrate dehydratase, EC 4.2.1.79
   2-methylcitrate(3-) → (Z)-but-2-ene-1,2,3-tricarboxylate + Water  (cytosol)
   Genes: g.208127.CDS.1879 or g.208127.CDS.5194 or g.208127.CDS.2334
   MetaNetX MNXR33677

8. 2-methylisocitrate dehydratase, EC 4.2.1.99
   (Z)-but-2-ene-1,2,3-tricarboxylate + Water → (2S,3R)-3-hydroxybutane-1,2,3-tricarboxylate  (cytosol)

9. methylisocitrate lyase, EC 4.1.3.30
   (2S,3R)-3-hydroxybutane-1,2,3-tricarboxylate ⇌ Pyruvate + Succinate  (cytosol)
   Genes: g.208127.CDS.5639 or g.208127.CDS.1646
   MetaNetX MNXR3442

10. S 2 Methyl 3 oxopropanoyl CoA pyruvate carboxyltransferase
   (S)-methylmalonyl-CoA(5-) + Pyruvate ⇌ Oxaloacetate + Propanoyl-CoA  (cytosol)
   Genes: g.208127.CDS.1111 or g.208127.CDS.360
   MetaNetX MNXR84576

11. Phosphate acetyltransferase, EC 2.3.1.8
   hydrogenphosphate + Propanoyl-CoA → Coenzyme A + Propanoyl phosphate  (cytosol)
   Genes: g.208127.CDS.3592 or g.208127.CDS.4309
   MetaNetX MNXR4501

12. Propionate kinase, EC 2.7.2.1
   ADP + Propanoyl phosphate ⇌ ATP + Propionate  (cytosol)
   Genes: g.208127.CDS.4179
   MetaNetX MNXR4375

13. Acetate Coenzyme A Ligase (ADP-Forming), EC 6.2.1.13
   ATP + Coenzyme A + Propionate → ADP + hydrogenphosphate + Propanoyl-CoA  (cytosol)
   Genes: g.208127.CDS.1247 and (g.208127.CDS.1588 or g.208127.CDS.2550 or g.208127.CDS.1473)
   MetaNetX MNXR95221

14. Acetyl Coenzyme A Synthase (Propionate), EC 6.2.1.17
   ATP + Coenzyme A + Propionate → AMP + Propanoyl-CoA + Diphosphate  (cytosol)
   Genes: g.208127.CDS.1247
   MetaNetX MNXR95222

Genes: g.208127.CDS.2354, g.208127.CDS.5117, g.208127.CDS.1341, g.208127.CDS.3876, g.208127.CDS.830, g.208127.CDS.2785, g.208127.CDS.3274, g.208127.CDS.4810, g.208127.CDS.4613, g.208127.CDS.1537, g.208127.CDS.709, g.208127.CDS.5293, g.208127.CDS.3720, g.208127.CDS.2081, g.208127.CDS.5350, g.208127.CDS.866, g.208127.CDS.4536, g.208127.CDS.3460, g.208127.CDS.60, g.208127.CDS.2173, g.208127.CDS.1137, g.208127.CDS.5880, g.208127.CDS.3992, g.208127.CDS.4595, g.208127.CDS.4824, g.208127.CDS.1247, g.208127.CDS.1588, g.208127.CDS.2550, g.208127.CDS.1473, g.208127.CDS.360, g.208127.CDS.1111, g.208127.CDS.1879, g.208127.CDS.5194, g.208127.CDS.2334, g.208127.CDS.5639, g.208127.CDS.1646, g.208127.CDS.997, g.208127.CDS.307, g.208127.CDS.779, g.208127.CDS.1949, g.208127.CDS.4179, g.208127.CDS.3592, g.208127.CDS.4309

Subsystem: Propanoate metabolism